Pathway: Metabolic pathways - Pseudoalteromonas carrageenovora (part 3 of 8)
KEGG pathway pcar01100
Organism: Pseudoalteromonas carrageenovora (Prokaryotes > Bacteria > other Gammaproteobacteria > Pseudoalteromonas)
Genes are placed on KEGG's reference pathway by orthology. The organism may not use every step.

[Shikimate pathway, phosphoenolpyruvate + erythrose-4P => chorismate (module M00022, complete in this genome)]
Step 1: Phosphoenolpyruvate + D-Erythrose 4-phosphate <=> 2-Dehydro-3-deoxy-D-arabino-heptonate 7-phosphate. Phosphoenolpyruvate + D-Erythrose 4-phosphate + H2O <=> 2-Dehydro-3-deoxy-D-arabino-heptonate 7-phosphate + Orthophosphate (R01826, EC 2.5.1.54). Catalysed by 3-deoxy-7-phosphoheptulonate synthase: PC2016_3182.
Step 2: 2-Dehydro-3-deoxy-D-arabino-heptonate 7-phosphate <=> 3-Dehydroquinate. 2-Dehydro-3-deoxy-D-arabino-heptonate 7-phosphate <=> 3-Dehydroquinate + Orthophosphate (R03083, EC 4.2.3.4). Catalysed by 3-dehydroquinate synthase: PC2016_0346.
Step 3: 3-Dehydroquinate <=> 3-Dehydroshikimate. 3-Dehydroquinate <=> 3-Dehydroshikimate + H2O (R03084, EC 4.2.1.10). Catalysed by 3-dehydroquinate dehydratase II: PC2016_2909.
Step 4: 3-Dehydroshikimate <=> Shikimate. Shikimate + NADP+ <=> 3-Dehydroshikimate + NADPH + H+ (R02413, EC 1.1.1.25). Catalysed by shikimate dehydrogenase: PC2016_0031.
Step 5: Shikimate <=> Shikimate 3-phosphate. ATP + Shikimate <=> ADP + Shikimate 3-phosphate (R02412, EC 2.7.1.71). Catalysed by shikimate kinase: PC2016_0345.
Step 6: Shikimate 3-phosphate <=> 5-O-(1-Carboxyvinyl)-3-phosphoshikimate. Phosphoenolpyruvate + Shikimate 3-phosphate <=> Orthophosphate + 5-O-(1-Carboxyvinyl)-3-phosphoshikimate (R03460, EC 2.5.1.19). Catalysed by 3-phosphoshikimate 1-carboxyvinyltransferase: PC2016_1488.
Step 7: 5-O-(1-Carboxyvinyl)-3-phosphoshikimate <=> Chorismate. 5-O-(1-Carboxyvinyl)-3-phosphoshikimate <=> Chorismate + Orthophosphate (R01714, EC 4.2.3.5). Catalysed by chorismate synthase: PC2016_0990.

[Pyridoxal phosphate biosynthesis, erythrose-4P => pyridoxal-P (module M00124, complete in this genome)]
Step 1: D-Erythrose 4-phosphate <=> 4-Phospho-D-erythronate. D-Erythrose 4-phosphate + NAD+ + H2O <=> 4-Phospho-D-erythronate + NADH + H+ (R01825, EC 1.2.1.72). Catalysed by D-erythrose 4-phosphate dehydrogenase: PC2016_0713.
Step 2: 4-Phospho-D-erythronate <=> 2-Oxo-3-hydroxy-4-phosphobutanoate. 4-Phospho-D-erythronate + NAD+ <=> 2-Oxo-3-hydroxy-4-phosphobutanoate + NADH + H+ (R04210, EC 1.1.1.290). Catalysed by erythronate-4-phosphate dehydrogenase: PC2016_2203.
Step 3: 2-Oxo-3-hydroxy-4-phosphobutanoate <=> O-Phospho-4-hydroxy-L-threonine. O-Phospho-4-hydroxy-L-threonine + 2-Oxoglutarate <=> 2-Oxo-3-hydroxy-4-phosphobutanoate + L-Glutamate (R05085, EC 2.6.1.52). Catalysed by phosphoserine aminotransferase: PC2016_1487.
Step 4: O-Phospho-4-hydroxy-L-threonine <=> 2-Amino-3-oxo-4-phosphonooxybutyrate. O-Phospho-4-hydroxy-L-threonine + NAD+ <=> 2-Amino-3-oxo-4-phosphonooxybutyrate + NADH + H+ (R05681, EC 1.1.1.262). Catalysed by 4-hydroxythreonine-4-phosphate dehydrogenase: PC2016_2755.
Step 5: 2-Amino-3-oxo-4-phosphonooxybutyrate <=> 3-Amino-2-oxopropyl phosphate. 2-Amino-3-oxo-4-phosphonooxybutyrate <=> 3-Amino-2-oxopropyl phosphate + CO2 (R07406, EC 1.1.1.262). Catalysed by 4-hydroxythreonine-4-phosphate dehydrogenase: PC2016_2755.
Step 6: 3-Amino-2-oxopropyl phosphate <=> Pyridoxine phosphate. 3-Amino-2-oxopropyl phosphate + 1-Deoxy-D-xylulose 5-phosphate <=> Pyridoxine phosphate + Orthophosphate + 2 H2O (R05838, EC 2.6.99.2). Catalysed by pyridoxine 5-phosphate synthase: PC2016_2419.
Step 7: Pyridoxine phosphate <=> Pyridoxal phosphate. Pyridoxine phosphate + Oxygen <=> Hydrogen peroxide + Pyridoxal phosphate (R00278, EC 1.4.3.5). Catalysed by pyridoxamine 5'-phosphate oxidase: PC2016_0775.

[UDP-MurNAc biosynthesis, Fru-6P => UDP-MurNAc (module M00995, complete in this genome)]
Step 1: D-Fructose 6-phosphate <=> D-Glucosamine 6-phosphate. L-Glutamine + D-Fructose 6-phosphate <=> L-Glutamate + D-Glucosamine 6-phosphate (R00768, EC 2.6.1.16). Catalysed by glutamine---fructose-6-phosphate transaminase (isomerizing): PC2016_3151.
Step 2: D-Glucosamine 6-phosphate <=> alpha-D-Glucosamine 1-phosphate. alpha-D-Glucosamine 1-phosphate <=> D-Glucosamine 6-phosphate (R02060, EC 5.4.2.10). Catalysed by phosphoglucosamine mutase: PC2016_2211.
Step 3: alpha-D-Glucosamine 1-phosphate <=> N-Acetyl-alpha-D-glucosamine 1-phosphate. Acetyl-CoA + alpha-D-Glucosamine 1-phosphate <=> CoA + N-Acetyl-alpha-D-glucosamine 1-phosphate (R05332, EC 2.3.1.157). Catalysed by bifunctional UDP-N-acetylglucosamine pyrophosphorylase / glucosamine-1-phosphate N-acetyltransferase: PC2016_3157.
Step 4: N-Acetyl-alpha-D-glucosamine 1-phosphate <=> UDP-N-acetyl-alpha-D-glucosamine. UTP + N-Acetyl-alpha-D-glucosamine 1-phosphate <=> Diphosphate + UDP-N-acetyl-alpha-D-glucosamine (R00416, EC 2.7.7.23). Catalysed by bifunctional UDP-N-acetylglucosamine pyrophosphorylase / glucosamine-1-phosphate N-acetyltransferase: PC2016_3157.
Step 5: UDP-N-acetyl-alpha-D-glucosamine <=> UDP-N-acetyl-3-(1-carboxyvinyl)-D-glucosamine. Phosphoenolpyruvate + UDP-N-acetyl-alpha-D-glucosamine <=> UDP-N-acetyl-3-(1-carboxyvinyl)-D-glucosamine + Orthophosphate (R00660, EC 2.5.1.7). Catalysed by UDP-N-acetylglucosamine 1-carboxyvinyltransferase: PC2016_0544.
Step 6: UDP-N-acetyl-3-(1-carboxyvinyl)-D-glucosamine <=> UDP-N-acetylmuramate. UDP-N-acetylmuramate + NAD+ <=> UDP-N-acetyl-3-(1-carboxyvinyl)-D-glucosamine + NADH + H+ (R03191, EC 1.3.1.98). Catalysed by UDP-N-acetylmuramate dehydrogenase: PC2016_0111. Alternatively: UDP-N-acetylmuramate + NADP+ <=> UDP-N-acetyl-3-(1-carboxyvinyl)-D-glucosamine + NADPH + H+ (R03192, EC 1.3.1.98). Catalysed by UDP-N-acetylmuramate dehydrogenase: PC2016_0111.

[Tryptophan biosynthesis, chorismate => tryptophan (module M00023, complete in this genome)]
Step 1: Chorismate <=> Anthranilate. Chorismate + Ammonia <=> Anthranilate + Pyruvate + H2O (R00985, EC 4.1.3.27). Catalysed by anthranilate synthase component I: PC2016_1344; anthranilate synthase component II: PC2016_1343, PC2016_2947; anthranilate synthase/phosphoribosyltransferase: PC2016_1342. Alternatively: Chorismate + L-Glutamine <=> Anthranilate + Pyruvate + L-Glutamate (R00986, EC 4.1.3.27). Catalysed by anthranilate synthase component I: PC2016_1344; anthranilate synthase component II: PC2016_1343, PC2016_2947; anthranilate synthase/phosphoribosyltransferase: PC2016_1342.
Step 2: Anthranilate <=> N-(5-Phospho-D-ribosyl)anthranilate. N-(5-Phospho-D-ribosyl)anthranilate + Diphosphate <=> Anthranilate + 5-Phospho-alpha-D-ribose 1-diphosphate (R01073, EC 2.4.2.18). Catalysed by anthranilate synthase/phosphoribosyltransferase: PC2016_1342.
Step 3: N-(5-Phospho-D-ribosyl)anthranilate <=> 1-(2-Carboxyphenylamino)-1-deoxy-D-ribulose 5-phosphate (R03509, EC 5.3.1.24). Catalysed by indole-3-glycerol phosphate synthase / phosphoribosylanthranilate isomerase: PC2016_1341.
Step 4: 1-(2-Carboxyphenylamino)-1-deoxy-D-ribulose 5-phosphate <=> Indoleglycerol phosphate. 1-(2-Carboxyphenylamino)-1-deoxy-D-ribulose 5-phosphate <=> Indoleglycerol phosphate + CO2 + H2O (R03508, EC 4.1.1.48). Catalysed by indole-3-glycerol phosphate synthase / phosphoribosylanthranilate isomerase: PC2016_1341.
Step 5: Indoleglycerol phosphate <=> L-Tryptophan. L-Serine + Indoleglycerol phosphate <=> L-Tryptophan + D-Glyceraldehyde 3-phosphate + H2O (R02722, EC 4.2.1.20). Catalysed by tryptophan synthase alpha chain: PC2016_1339; tryptophan synthase beta chain: PC2016_1340.

[Glyoxylate cycle (module M00012, complete in this genome)]
Step 1: Acetyl-CoA + Oxaloacetate <=> Citrate. Reaction R00351 (PC2016_1725, PC2016_1854), as in step 1 of module M00009.
Step 2: Citrate <=> cis-Aconitate. Reaction R01325 (PC2016_2972, PC2016_3000), as in step 2 of module M00009.
Step 3: cis-Aconitate <=> Isocitrate. Reaction R01900 (PC2016_2972, PC2016_3000), as in step 2 of module M00009.
Step 4: Isocitrate <=> Glyoxylate. Isocitrate <=> Succinate + Glyoxylate (R00479, EC 4.1.3.1). Catalysed by isocitrate/methylisocitrate lyase: PC2016_3814.
Step 5: Acetyl-CoA + Glyoxylate <=> (S)-Malate. (S)-Malate + CoA <=> Acetyl-CoA + H2O + Glyoxylate (R00472, EC 2.3.3.9). Catalysed by malate synthase: PC2016_3815.
Step 6: (S)-Malate <=> Oxaloacetate. Reaction R00342 (PC2016_2778), as in step 10 of module M00009.

[Adenine ribonucleotide degradation, AMP => Urate (module M00958, complete in this genome)]
Step 1: AMP <=> IMP. Reaction R00181. No gene is listed for this step.
Step 2: IMP <=> Inosine. IMP + H2O <=> Inosine + Orthophosphate (R01126, EC 3.1.3.5, 3.1.3.-). Catalysed by 5'/3'-nucleotidase: PC2016_0802; 5'-nucleotidase / UDP-sugar diphosphatase: PC2016_0954, PC2016_3408; GMP/IMP 5'-nucleotidase: PC2016_3036.
Step 3: From the substrate of step 1: AMP <=> Adenosine. AMP + H2O <=> Adenosine + Orthophosphate (R00183, EC 3.1.3.5). Catalysed by 5'/3'-nucleotidase: PC2016_0802; 5'-nucleotidase / UDP-sugar diphosphatase: PC2016_0954, PC2016_3408.
Step 4: Adenosine <=> Inosine. Adenosine + H2O <=> Inosine + Ammonia (R01560, EC 3.5.4.4). Catalysed by adenosine deaminase: PC2016_3061; purine-nucleoside/S-methyl-5'-thioadenosine phosphorylase / adenosine deaminase: PC2016_2296.
Step 5: Inosine <=> Hypoxanthine. Inosine + Orthophosphate <=> Hypoxanthine + alpha-D-Ribose 1-phosphate (R01863, EC 2.4.2.1). Catalysed by purine-nucleoside phosphorylase: PC2016_3803; purine-nucleoside/S-methyl-5'-thioadenosine phosphorylase / adenosine deaminase: PC2016_2296; purine/pyrimidine-nucleoside phosphorylase: PC2016_0788.
Step 6: Hypoxanthine <=> Xanthine. Hypoxanthine + NAD+ + H2O <=> Xanthine + NADH + H+ (R01768, EC 1.17.1.4). Catalysed by xanthine dehydrogenase small subunit: PC2016_3606; xanthine dehydrogenase large subunit: PC2016_3607.
Step 7: Xanthine <=> Urate. Xanthine + NAD+ + H2O <=> Urate + NADH + H+ (R02103, EC 1.17.1.4). Catalysed by xanthine dehydrogenase small subunit: PC2016_3606; xanthine dehydrogenase large subunit: PC2016_3607.

[Ornithine biosynthesis, glutamate => ornithine (module M00028, complete in this genome)]
Step 1: L-Glutamate <=> N-Acetyl-L-glutamate. Acetyl-CoA + L-Glutamate <=> CoA + N-Acetyl-L-glutamate (R00259, EC 2.3.1.1). Catalysed by argininosuccinate lyase / amino-acid N-acetyltransferase: PC2016_2474.
Step 2: N-Acetyl-L-glutamate <=> N-Acetyl-L-glutamate 5-phosphate. ATP + N-Acetyl-L-glutamate <=> ADP + N-Acetyl-L-glutamate 5-phosphate (R02649, EC 2.7.2.8). Catalysed by acetylglutamate kinase: PC2016_2477.
Step 3: N-Acetyl-L-glutamate 5-phosphate <=> N-Acetyl-L-glutamate 5-semialdehyde. N-Acetyl-L-glutamate 5-semialdehyde + Orthophosphate + NADP+ <=> N-Acetyl-L-glutamate 5-phosphate + NADPH + H+ (R03443, EC 1.2.1.38). Catalysed by N-acetyl-gamma-glutamyl-phosphate reductase: PC2016_2478.
Step 4: N-Acetyl-L-glutamate 5-semialdehyde <=> N-Acetylornithine. N-Acetylornithine + 2-Oxoglutarate <=> N-Acetyl-L-glutamate 5-semialdehyde + L-Glutamate (R02283, EC 2.6.1.11). Catalysed by acetylornithine/N-succinyldiaminopimelate aminotransferase: PC2016_2945, PC2016_3323.
Step 5: N-Acetylornithine <=> L-Ornithine. N-Acetylornithine + H2O <=> Acetate + L-Ornithine (R00669, EC 3.5.1.16). Catalysed by acetylornithine deacetylase: PC2016_2479.

[Guanine ribonucleotide biosynthesis, IMP => GDP,GTP (module M00050, complete in this genome)]
Step 1: IMP <=> Xanthosine 5'-phosphate. IMP + NAD+ + H2O <=> Xanthosine 5'-phosphate + NADH + H+ (R01130, EC 1.1.1.205). Catalysed by IMP dehydrogenase: PC2016_0767.
Step 2: Xanthosine 5'-phosphate <=> GMP. ATP + Xanthosine 5'-phosphate + Ammonia <=> AMP + Diphosphate + GMP (R01230, EC 6.3.5.2). Catalysed by GMP synthase (glutamine-hydrolysing): PC2016_0768. Alternatively: ATP + Xanthosine 5'-phosphate + L-Glutamine + H2O <=> AMP + Diphosphate + GMP + L-Glutamate (R01231, EC 6.3.5.2). Catalysed by GMP synthase (glutamine-hydrolysing): PC2016_0768.
Step 3: GMP <=> GDP. ATP + GMP <=> ADP + GDP (R00332, EC 2.7.4.8). Catalysed by guanylate kinase: PC2016_0271.
Step 4: GDP <=> GTP. ATP + GDP <=> ADP + GTP (R00330, EC 2.7.4.6). Catalysed by nucleoside-diphosphate kinase: PC2016_3705.

[Pyrimidine ribonucleotide biosynthesis, UMP => UDP/UTP,CDP/CTP (module M00052, complete in this genome)]
Step 1: UMP <=> UDP. ATP + UMP <=> ADP + UDP (R00158, EC 2.7.4.22). Catalysed by uridylate kinase: PC2016_2154.
Step 2: UDP <=> UTP. ATP + UDP <=> ADP + UTP (R00156, EC 2.7.4.6). Catalysed by nucleoside-diphosphate kinase: PC2016_3705.
Step 3: UTP <=> CTP. ATP + UTP + Ammonia <=> ADP + Orthophosphate + CTP (R00571, EC 6.3.4.2). Catalysed by CTP synthase: PC2016_2414. Alternatively: ATP + UTP + L-Glutamine + H2O <=> ADP + Orthophosphate + CTP + L-Glutamate (R00573, EC 6.3.4.2). Catalysed by CTP synthase: PC2016_2414.
Step 4: CTP <=> CDP. ATP + CDP <=> ADP + CTP (R00570, EC 2.7.4.6). Catalysed by nucleoside-diphosphate kinase: PC2016_3705.

[NAD biosynthesis, aspartate => quinolinate => NAD (module M00115, complete in this genome)]
Step 1: L-Aspartate <=> Iminoaspartate. L-Aspartate + Oxygen <=> Iminoaspartate + Hydrogen peroxide (R00481, EC 1.4.3.16). Catalysed by L-aspartate oxidase: PC2016_2429.
Step 2: Iminoaspartate <=> Quinolinate. Quinolinate + 2 H2O + Orthophosphate <=> Iminoaspartate + Glycerone phosphate (R04292, EC 2.5.1.72). Catalysed by quinolinate synthase: PC2016_1943.
Step 3: Quinolinate <=> Nicotinate D-ribonucleotide. Nicotinate D-ribonucleotide + Diphosphate + CO2 <=> Quinolinate + 5-Phospho-alpha-D-ribose 1-diphosphate (R03348, EC 2.4.2.19). Catalysed by nicotinate-nucleotide pyrophosphorylase (carboxylating): PC2016_2791.
Step 4: Nicotinate D-ribonucleotide <=> Deamino-NAD+. ATP + Nicotinate D-ribonucleotide <=> Diphosphate + Deamino-NAD+ (R03005, EC 2.7.7.18). Catalysed by nicotinate-nucleotide adenylyltransferase: PC2016_1047.
Step 5: Deamino-NAD+ <=> NAD+. ATP + Deamino-NAD+ + Ammonia <=> AMP + Diphosphate + NAD+ (R00189, EC 6.3.1.5). Catalysed by NAD+ synthase: PC2016_3092.

[Coenzyme A biosynthesis, pantothenate => CoA (module M00120, complete in this genome)]
Step 1: Pantothenate <=> D-4'-Phosphopantothenate. ATP + Pantothenate <=> ADP + D-4'-Phosphopantothenate (R03018, EC 2.7.1.33). Catalysed by type III pantothenate kinase: PC2016_0113.
Step 2: D-4'-Phosphopantothenate <=> (R)-4'-Phosphopantothenoyl-L-cysteine. CTP + D-4'-Phosphopantothenate + L-Cysteine <=> CMP + Diphosphate + (R)-4'-Phosphopantothenoyl-L-cysteine (R04231, EC 6.3.2.5). Catalysed by phosphopantothenoylcysteine decarboxylase / phosphopantothenate---cysteine ligase: PC2016_2769.
Step 3: (R)-4'-Phosphopantothenoyl-L-cysteine <=> Pantetheine 4'-phosphate. (R)-4'-Phosphopantothenoyl-L-cysteine <=> Pantetheine 4'-phosphate + CO2 (R03269, EC 4.1.1.36). Catalysed by phosphopantothenoylcysteine decarboxylase / phosphopantothenate---cysteine ligase: PC2016_2769.
Step 4: Pantetheine 4'-phosphate <=> Dephospho-CoA. ATP + Pantetheine 4'-phosphate <=> Diphosphate + Dephospho-CoA (R03035, EC 2.7.7.3). Catalysed by pantetheine-phosphate adenylyltransferase: PC2016_2463.
Step 5: Dephospho-CoA <=> CoA. ATP + Dephospho-CoA <=> ADP + CoA (R00130, EC 2.7.1.24). Catalysed by dephospho-CoA kinase: PC2016_2795.

[Biotin biosynthesis, pimeloyl-ACP/CoA => biotin (module M00123, complete in this genome)]
Step 1: Pimeloyl-[acyl-carrier protein] <=> 8-Amino-7-oxononanoate. Pimeloyl-[acyl-carrier protein] + L-Alanine <=> 8-Amino-7-oxononanoate + Acyl-carrier protein + CO2 (R10124, EC 2.3.1.47). Catalysed by 8-amino-7-oxononanoate synthase: PC2016_1679.
Step 2: New starting compound: Pimeloyl-CoA <=> 8-Amino-7-oxononanoate. Pimeloyl-CoA + L-Alanine <=> 8-Amino-7-oxononanoate + CoA + CO2 (R03210, EC 2.3.1.47). Catalysed by 8-amino-7-oxononanoate synthase: PC2016_1679.
Step 3: 8-Amino-7-oxononanoate <=> 7,8-Diaminononanoate. S-Adenosyl-L-methionine + 8-Amino-7-oxononanoate <=> S-Adenosyl-4-methylthio-2-oxobutanoate + 7,8-Diaminononanoate (R03231, EC 2.6.1.62). Catalysed by adenosylmethionine---8-amino-7-oxononanoate aminotransferase: PC2016_1681.
Step 4: 7,8-Diaminononanoate <=> Dethiobiotin. ATP + 7,8-Diaminononanoate + CO2 <=> ADP + Orthophosphate + Dethiobiotin (R03182, EC 6.3.3.3). Catalysed by dethiobiotin synthetase: PC2016_1677.
Step 5: Dethiobiotin <=> Biotin. Dethiobiotin + Sulfur donor + 2 S-Adenosyl-L-methionine + 2 e- + 2 H+ <=> Biotin + 2 L-Methionine + 2 5'-Deoxyadenosine (R01078, EC 2.8.1.6). Catalysed by biotin synthase: PC2016_1680.

[Galactonate degradation, De Ley-Doudoroff pathway, galactonate => glycerate-3P (module M00552, complete in this genome)]
Step 1: D-Galactonate <=> 2-Dehydro-3-deoxy-D-galactonate. D-Galactonate <=> 2-Dehydro-3-deoxy-D-galactonate + H2O (R03033, EC 4.2.1.6). Catalysed by galactonate dehydratase: PC2016_3899.
Step 2: 2-Dehydro-3-deoxy-D-galactonate <=> 2-Dehydro-3-deoxy-6-phospho-D-galactonate. ATP + 2-Dehydro-3-deoxy-D-galactonate <=> ADP + 2-Dehydro-3-deoxy-6-phospho-D-galactonate (R03387, EC 2.7.1.58). Catalysed by 2-dehydro-3-deoxygalactonokinase: PC2016_2959, PC2016_3906.
Step 3: 2-Dehydro-3-deoxy-6-phospho-D-galactonate <=> D-Glyceraldehyde 3-phosphate. 2-Dehydro-3-deoxy-6-phospho-D-galactonate <=> Pyruvate + D-Glyceraldehyde 3-phosphate (R01064, EC 4.1.2.21). Catalysed by 2-dehydro-3-deoxyphosphogalactonate aldolase: PC2016_3907.
Step 4: D-Glyceraldehyde 3-phosphate <=> 3-Phospho-D-glyceroyl phosphate. Reaction R01061 (PC2016_1411, PC2016_1976), as in step 5 of module M00003.
Step 5: 3-Phospho-D-glyceroyl phosphate <=> 3-Phospho-D-glycerate. Reaction R01512 (PC2016_0714), as in step 4 of module M00003.

[Molybdenum cofactor biosynthesis, GTP => molybdenum cofactor (module M00880, complete in this genome)]
Step 1: GTP <=> (8S)-3',8-Cyclo-7,8-dihydroguanosine 5'-triphosphate. GTP + S-Adenosyl-L-methionine + Reduced acceptor <=> (8S)-3',8-Cyclo-7,8-dihydroguanosine 5'-triphosphate + 5'-Deoxyadenosine + L-Methionine + Acceptor (R09394, EC 4.1.99.22). Catalysed by GTP 3',8-cyclase: PC2016_1837, PC2016_3379.
Step 2: (8S)-3',8-Cyclo-7,8-dihydroguanosine 5'-triphosphate <=> Precursor Z. (8S)-3',8-Cyclo-7,8-dihydroguanosine 5'-triphosphate + H2O <=> Precursor Z + Diphosphate (R11372, EC 4.6.1.17). Catalysed by cyclic pyranopterin monophosphate synthase: PC2016_1834.
Step 3: Precursor Z <=> Molybdopterin. Precursor Z + 2 Thiocarboxy-[sulfur-carrier protein] <=> Molybdopterin + 2 Sulfur-carrier protein (R09395, EC 2.8.1.12). Catalysed by molybdopterin synthase catalytic subunit: PC2016_1832.
Step 4: Molybdopterin <=> Adenylated molybdopterin. ATP + Molybdopterin <=> Diphosphate + Adenylated molybdopterin (R09726, EC 2.7.7.75). Catalysed by molybdopterin adenylyltransferase: PC2016_1835.
Step 5: Adenylated molybdopterin <=> Molybdoenzyme molybdenum cofactor. Adenylated molybdopterin + Molybdate <=> Molybdoenzyme molybdenum cofactor + AMP + H2O (R09735, EC 2.10.1.1). Catalysed by molybdopterin molybdotransferase: PC2016_1847.

[Adenine ribonucleotide biosynthesis, IMP => ADP,ATP (module M00049, complete in this genome)]
Step 1: IMP <=> N6-(1,2-Dicarboxyethyl)-AMP. GTP + IMP + L-Aspartate <=> GDP + Orthophosphate + N6-(1,2-Dicarboxyethyl)-AMP (R01135, EC 6.3.4.4). Catalysed by adenylosuccinate synthase: PC2016_2898.
Step 2: N6-(1,2-Dicarboxyethyl)-AMP <=> AMP. N6-(1,2-Dicarboxyethyl)-AMP <=> Fumarate + AMP (R01083, EC 4.3.2.2). Catalysed by adenylosuccinate lyase: PC2016_1764.
Step 3: AMP <=> ADP. ATP + AMP <=> 2 ADP (R00127, EC 2.7.4.3). Catalysed by adenylate kinase: PC2016_1224.
Step 4: ADP <=> ATP. ATP + NDP <=> ADP + Nucleoside triphosphate (R00331, EC 2.7.4.6). Catalysed by nucleoside-diphosphate kinase: PC2016_3705.

[Polyamine biosynthesis, arginine => agmatine => putrescine => spermidine (module M00133, complete in this genome)]
Step 1: L-Arginine <=> Agmatine. L-Arginine <=> Agmatine + CO2 (R00566, EC 4.1.1.19). Catalysed by arginine decarboxylase: PC2016_0194, PC2016_1098.
Step 2: Agmatine <=> Putrescine. Agmatine + H2O <=> Putrescine + Urea (R01157, EC 3.5.3.11). Catalysed by agmatinase: PC2016_1099, PC2016_3433.
Step 3: New starting compound: S-Adenosyl-L-methionine <=> S-Adenosylmethioninamine. S-Adenosyl-L-methionine + H+ <=> S-Adenosylmethioninamine + CO2 (R00178, EC 4.1.1.50). Catalysed by S-adenosylmethionine decarboxylase: PC2016_2940.
Step 4: S-Adenosylmethioninamine + Putrescine <=> Spermidine. S-Adenosylmethioninamine + Putrescine <=> 5'-Methylthioadenosine + Spermidine (R01920, EC 2.5.1.16). Catalysed by spermidine synthase: PC2016_0036, PC2016_0193, PC2016_2982, PC2016_3840.

[CMP-KDO biosynthesis, ribulose-5P => CMP-KDO (module M00063, complete in this genome)]
Step 1: D-Ribulose 5-phosphate <=> D-Arabinose 5-phosphate. D-Arabinose 5-phosphate <=> D-Ribulose 5-phosphate (R01530, EC 5.3.1.13). Catalysed by arabinose-5-phosphate isomerase: PC2016_0536.
Step 2: D-Arabinose 5-phosphate <=> 3-Deoxy-D-manno-octulosonate 8-phosphate. 3-Deoxy-D-manno-octulosonate 8-phosphate + Orthophosphate <=> Phosphoenolpyruvate + D-Arabinose 5-phosphate + H2O (R03254, EC 2.5.1.55). Catalysed by 2-dehydro-3-deoxyphosphooctonate aldolase (KDO 8-P synthase): PC2016_1083.
Step 3: 3-Deoxy-D-manno-octulosonate 8-phosphate <=> 3-Deoxy-D-manno-octulosonate. 3-Deoxy-D-manno-octulosonate 8-phosphate + H2O <=> 3-Deoxy-D-manno-octulosonate + Orthophosphate (R03350, EC 3.1.3.45). Catalysed by 3-deoxy-D-manno-octulosonate 8-phosphate phosphatase (KDO 8-P phosphatase): PC2016_0535.
Step 4: 3-Deoxy-D-manno-octulosonate <=> CMP-3-deoxy-D-manno-octulosonate. CTP + 3-Deoxy-D-manno-octulosonate <=> Diphosphate + CMP-3-deoxy-D-manno-octulosonate (R03351, EC 2.7.7.38). Catalysed by 3-deoxy-manno-octulosonate cytidylyltransferase (CMP-KDO synthetase): PC2016_1730.

[Histidine degradation, histidine => N-formiminoglutamate => glutamate (module M00045, complete in this genome)]
Step 1: L-Histidine <=> Urocanate. L-Histidine <=> Urocanate + Ammonia (R01168, EC 4.3.1.3). Catalysed by histidine ammonia-lyase: PC2016_0319.
Step 2: Urocanate <=> 4-Imidazolone-5-propanoate. 4-Imidazolone-5-propanoate <=> Urocanate + H2O (R02914, EC 4.2.1.49). Catalysed by urocanate hydratase: PC2016_0320.
Step 3: 4-Imidazolone-5-propanoate <=> N-Formimino-L-glutamate. 4-Imidazolone-5-propanoate + H2O <=> N-Formimino-L-glutamate (R02288, EC 3.5.2.7). Catalysed by imidazolonepropionase: PC2016_0322.
Step 4: N-Formimino-L-glutamate <=> N-Formyl-L-glutamate. Reaction R02286. No gene is listed for this step.
Step 5: N-Formyl-L-glutamate <=> L-Glutamate. Reaction R00525. No gene is listed for this step.
- Alternative to steps 4-5: N-Formimino-L-glutamate <=> L-Glutamate. N-Formimino-L-glutamate + H2O <=> L-Glutamate + Formamide (R02285, EC 3.5.3.8). Catalysed by formiminoglutamase: PC2016_0324.

[Entner-Doudoroff pathway, glucose-6P => glyceraldehyde-3P + pyruvate (module M00008, complete in this genome)]
Step 1: beta-D-Glucose 6-phosphate <=> D-Glucono-1,5-lactone 6-phosphate. Reaction R02736 (PC2016_1164), as in step 1 of module M00004.
Step 2: D-Glucono-1,5-lactone 6-phosphate <=> 6-Phospho-D-gluconate. Reaction R02035 (PC2016_1165), as in step 2 of module M00004.
Step 3: 6-Phospho-D-gluconate <=> 2-Dehydro-3-deoxy-6-phospho-D-gluconate. 6-Phospho-D-gluconate <=> 2-Dehydro-3-deoxy-6-phospho-D-gluconate + H2O (R02036, EC 4.2.1.12). Catalysed by phosphogluconate dehydratase: PC2016_1409.
Step 4: 2-Dehydro-3-deoxy-6-phospho-D-gluconate <=> D-Glyceraldehyde 3-phosphate + Pyruvate (R05605, EC 4.1.2.14). Catalysed by 2-dehydro-3-deoxyphosphogluconate aldolase / (4S)-4-hydroxy-2-oxoglutarate aldolase: PC2016_1123, PC2016_1410.

[Assimilatory sulfate reduction, sulfate => H2S (module M00176, complete in this genome)]
Step 1: Sulfate <=> Adenylyl sulfate. ATP + Sulfate <=> Diphosphate + Adenylyl sulfate (R00529, EC 2.7.7.4). Catalysed by sulfate adenylyltransferase subunit 1: PC2016_0455, PC2016_2933; sulfate adenylyltransferase subunit 2: PC2016_0453, PC2016_2932.
Step 2: Adenylyl sulfate <=> 3'-Phosphoadenylyl sulfate. ATP + Adenylyl sulfate <=> ADP + 3'-Phosphoadenylyl sulfate (R00509, EC 2.7.1.25). Catalysed by adenylylsulfate kinase: PC2016_0457, PC2016_2935.
Step 3: 3'-Phosphoadenylyl sulfate <=> Sulfite. Thioredoxin + 3'-Phosphoadenylyl sulfate <=> Thioredoxin disulfide + Sulfite + Adenosine 3',5'-bisphosphate (R02021, EC 1.8.4.8). Catalysed by phosphoadenosine phosphosulfate reductase: PC2016_3002.
Step 4: Sulfite <=> Hydrogen sulfide. Hydrogen sulfide + 3 NADP+ + 3 H2O <=> Sulfite + 3 NADPH + 3 H+ (R00858, EC 1.8.1.2). Catalysed by sulfite reductase (NADPH) flavoprotein alpha-component: PC2016_3004; sulfite reductase (NADPH) hemoprotein beta-component: PC2016_3003.

[Glycine cleavage system (module M00621, complete in this genome)]
Step 1: Glycine + Lipoylprotein <=> [Protein]-S8-aminomethyldihydrolipoyllysine + CO2 (R03425, EC 1.4.4.2). Catalysed by glycine cleavage system P protein (glycine dehydrogenase): PC2016_0620.
Step 2: [Protein]-S8-aminomethyldihydrolipoyllysine + Tetrahydrofolate <=> Dihydrolipoylprotein + 5,10-Methylenetetrahydrofolate + Ammonia (R04125, EC 2.1.2.10). Catalysed by glycine cleavage system T protein (aminomethyltransferase): PC2016_0618.
Step 3: Dihydrolipoylprotein <=> Lipoylprotein. Dihydrolipoylprotein + NAD+ <=> Lipoylprotein + NADH + H+ (R03815, EC 1.8.1.4). Catalysed by dihydrolipoyl dehydrogenase: PC2016_2392, PC2016_2785.
Step 4: From the substrate of step 2: Glycine + Tetrahydrofolate <=> Ammonia + 5,10-Methylenetetrahydrofolate. Glycine + Tetrahydrofolate + NAD+ <=> 5,10-Methylenetetrahydrofolate + Ammonia + CO2 + NADH + H+ (R01221, EC 1.4.1.27). Catalysed by glycine cleavage system P protein (glycine dehydrogenase): PC2016_0620; dihydrolipoyl dehydrogenase: PC2016_2392, PC2016_2785; glycine cleavage system T protein (aminomethyltransferase): PC2016_0618; glycine cleavage system H protein: PC2016_0619.

[Galactose degradation, Leloir pathway, galactose => alpha-D-glucose-1P (module M00632, complete in this genome)]
Step 1: D-Galactose <=> alpha-D-Galactose (R10619, EC 5.1.3.3). Catalysed by aldose 1-epimerase: PC2016_2967.
Step 2: alpha-D-Galactose <=> alpha-D-Galactose 1-phosphate. ATP + alpha-D-Galactose <=> ADP + alpha-D-Galactose 1-phosphate (R01092, EC 2.7.1.6). Catalysed by galactokinase: PC2016_2954, PC2016_3965.
Step 3: alpha-D-Galactose 1-phosphate + UDP-glucose <=> UDP-alpha-D-galactose + D-Glucose 1-phosphate. UDP-glucose + alpha-D-Galactose 1-phosphate <=> D-Glucose 1-phosphate + UDP-alpha-D-galactose (R00955, EC 2.7.7.12). Catalysed by UDPglucose--hexose-1-phosphate uridylyltransferase: PC2016_2953.
Step 4: UDP-alpha-D-galactose <=> UDP-glucose. UDP-glucose <=> UDP-alpha-D-galactose (R00291, EC 5.1.3.2). Catalysed by UDP-glucose 4-epimerase: PC2016_0419, PC2016_0490, PC2016_2952.

[Leucine biosynthesis, 2-oxoisovalerate => 2-oxoisocaproate (module M00432, complete in this genome)]
Step 1: 3-Methyl-2-oxobutanoic acid + Acetyl-CoA <=> alpha-Isopropylmalate. alpha-Isopropylmalate + CoA <=> Acetyl-CoA + 3-Methyl-2-oxobutanoic acid + H2O (R01213, EC 2.3.3.13). Catalysed by 2-isopropylmalate synthase: PC2016_0130.
Step 2: alpha-Isopropylmalate => (2R,3S)-3-Isopropylmalate. alpha-Isopropylmalate <=> 2-Isopropylmaleate + H2O (R03968, EC 4.2.1.33). Catalysed by 3-isopropylmalate/(R)-2-methylmalate dehydratase large subunit: PC2016_0132; 3-isopropylmalate/(R)-2-methylmalate dehydratase small subunit: PC2016_0133. Then: (2R,3S)-3-Isopropylmalate <=> 2-Isopropylmaleate + H2O (R04001, EC 4.2.1.33). Catalysed by 3-isopropylmalate/(R)-2-methylmalate dehydratase large subunit: PC2016_0132; 3-isopropylmalate/(R)-2-methylmalate dehydratase small subunit: PC2016_0133.
Step 3: (2R,3S)-3-Isopropylmalate <=> 4-Methyl-2-oxopentanoate. (2R,3S)-3-Isopropylmalate + NAD+ <=> (2S)-2-Isopropyl-3-oxosuccinate + NADH + H+ (R04426, EC 1.1.1.85). Catalysed by 3-isopropylmalate dehydrogenase: PC2016_0131. Then: 4-Methyl-2-oxopentanoate + CO2 <=> (2S)-2-Isopropyl-3-oxosuccinate (R01652). Non-enzymatic.

[Fatty acid biosynthesis, initiation (module M00082, complete in this genome)]
Step 1: Acetyl-CoA <=> Malonyl-CoA. ATP + Acetyl-CoA + HCO3- <=> ADP + Orthophosphate + Malonyl-CoA (R00742, EC 6.4.1.2). Catalysed by acetyl-CoA carboxylase, biotin carboxylase subunit: PC2016_2907; acetyl-CoA carboxylase carboxyl transferase subunit alpha: PC2016_2134; acetyl-CoA carboxylase carboxyl transferase subunit beta: PC2016_2199; acetyl-CoA carboxylase biotin carboxyl carrier protein: PC2016_2908.
Step 2: Malonyl-CoA <=> Malonyl-[acyl-carrier protein]. Malonyl-CoA + Acyl-carrier protein <=> CoA + Malonyl-[acyl-carrier protein] (R01626, EC 2.3.1.39). Catalysed by [acyl-carrier-protein] S-malonyltransferase: PC2016_1886.
Step 3: From the substrate of step 1: Acetyl-CoA <=> Acetyl-[acyl-carrier protein]. Reaction R01624. No gene is listed for this step.
Step 4: Acetyl-[acyl-carrier protein] + Malonyl-[acyl-carrier protein] <=> Acetoacetyl-[acp]. Reaction R04355 (PC2016_2265, PC2016_1883), as in step 1 of module M00083.
- Alternative to steps 3-4: Acetyl-CoA + Malonyl-[acyl-carrier protein] <=> Acetoacetyl-[acp]. Acetyl-CoA + Malonyl-[acyl-carrier protein] <=> Acetoacetyl-[acp] + CoA + CO2 (R10707, EC 2.3.1.180). Catalysed by 3-oxoacyl-[acyl-carrier-protein] synthase III: PC2016_3449; acetoacetyl-[acyl-carrier protein] synthase: PC2016_1429.

[Glycogen biosynthesis, glucose-1P => glycogen/starch (module M00854, complete in this genome)]
Step 1: D-Glucose 1-phosphate <=> UDP-glucose. UTP + D-Glucose 1-phosphate <=> Diphosphate + UDP-glucose (R00289, EC 2.7.7.9). Catalysed by UTP--glucose-1-phosphate uridylyltransferase: PC2016_0459, PC2016_1875, PC2016_2406.
Step 2: UDP-glucose <=> Amylose. Reaction R00292. No gene is listed for this step.
Step 3: From the substrate of step 1: D-Glucose 1-phosphate <=> ADP-glucose. ATP + D-Glucose 1-phosphate <=> Diphosphate + ADP-glucose (R00948, EC 2.7.7.27). Catalysed by glucose-1-phosphate adenylyltransferase: PC2016_3314.
Step 4: ADP-glucose <=> Amylose. ADP-glucose + Amylose <=> ADP + Amylose (R02421, EC 2.4.1.21). Catalysed by starch synthase: PC2016_3313.
Step 5: Amylose <=> Starch (R02110, EC 2.4.1.18). Catalysed by 1,4-alpha-glucan branching enzyme: PC2016_3317.

[Lipoic acid biosynthesis, plants and bacteria, octanoyl-ACP => dihydrolipoyl-E2/H (module M00881, complete in this genome)]
Step 1: Octanoyl-[acp] <=> [Lipoyl-carrier protein E2]-N6-octanoyl-L-lysine. Octanoyl-[acp] + Lipoyl-carrier protein E2 <=> [Lipoyl-carrier protein E2]-N6-octanoyl-L-lysine + Acyl-carrier protein (R12427, EC 2.3.1.181). Catalysed by lipoyl(octanoyl) transferase: PC2016_1039.
Step 2: [Lipoyl-carrier protein E2]-N6-octanoyl-L-lysine <=> Enzyme N6-(dihydrolipoyl)lysine. [Lipoyl-carrier protein E2]-N6-octanoyl-L-lysine + [Fe-S] cluster scaffold protein carrying a [4Fe-4S]2+ cluster + 2 S-Adenosyl-L-methionine + 2 Reduced [2Fe-2S] ferredoxin + 8 H+ <=> Enzyme N6-(dihydrolipoyl)lysine + [Fe-S] cluster scaffold protein + 2 Hydrogen sulfide + 4 Fe2+ + 2 L-Methionine + 2 5'-Deoxyadenosine + 2 Oxidized [2Fe-2S] ferredoxin (R12423, EC 2.8.1.8). Catalysed by lipoyl synthase: PC2016_1038.
Step 3: From the substrate of step 1: Octanoyl-[acp] <=> [Glycine cleavage system H]-N6-octanoyl-L-lysine. Octanoyl-[acp] + Glycine cleavage system H <=> [Glycine cleavage system H]-N6-octanoyl-L-lysine + Acyl-carrier protein (R12428, EC 2.3.1.181). Catalysed by lipoyl(octanoyl) transferase: PC2016_1039.
